EMBL GEMs Blautia obeum 2789STDY5608838: Pyruvate metabolism
Organism: Blautia obeum 2789STDY5608838
8 reactions and 14 genes.
The model file names no subsystems; reactions are grouped by the subsystem or pathway that their identifiers have in BiGG, VMH, KEGG or MetaCyc, so a group may be only a fragment of its pathway.

- Acetate + ATP <=> Acetyl phosphate + ADP in the cytosol. Acetate kinase (EC 2.7.2.15), encoded by WP_008704712.1.
- Acetyl-CoA + Phosphate <=> Acetyl phosphate + CoA in the cytosol. Phosphotransacetylase (EC 2.3.1.8), encoded by WP_019161337.1.
- Ethanol + NAD+ <=> Acetaldehyde + H+ + NADH in the cytosol. Alcohol dehydrogenase (ethanol) (EC 1.1.1.71), encoded by WP_008705567.1 or WP_025577546.1 or WP_055053296.1 or WP_055053770.1.
- Acetaldehyde + CoA + NAD+ <=> Acetyl-CoA + H+ + NADH in the cytosol. Acetaldehyde dehydrogenase (acetylating) (EC 1.2.1.10), encoded by WP_055053770.1.
- Acetol + H+ + NADPH => (S)-Propane-1,2-diol + NADP+ in the cytosol. Aldose reductase (acetol), no gene assigned.
- D-Lactate + NAD+ <=> H+ + NADH + Pyruvate in the cytosol. D-lactate dehydrogenase (EC 1.1.1.28), encoded by WP_055053439.1.
- CoA + Pyruvate => Acetyl-CoA + Formate in the cytosol. Pyruvate formate lyase (EC 2.3.1.54), encoded by WP_055052757.1 or (WP_008703250.1 and WP_055052757.1) or (WP_008705586.1 and WP_055053733.1).
- H+ + Oxaloacetate => CO2 + Pyruvate in the cytosol. Oxaloacetate decarboxylase (EC 4.1.1.3), encoded by WP_008704465.1 or WP_055052624.1 or (WP_008704465.1 and WP_008704466.1).